One subsystem of Generated by homology with MetaCyc database (JunGeng/Microbiota-D3), a genome-scale metabolic model of Anaerobutyricum hallii DSM 3353: 4 reactions and 4 genes.

- beta-D-galactopyranose <=> alpha-D-galactopyranose in the system. mutarotase;galactose-1-epimerase;Aldose 1-epimerase;aldose-1-epimerase (EC 5.1.3.3), encoded by KDJ91_RS02710 [WP_005347732.1].
- alpha-D-galactopyranose + ATP <=> ADP + alpha-D-galactose 1-phosphate + H+ in the system. galactokinase (EC 2.7.1.6), encoded by KDJ91_RS12395 [WP_005345569.1].
- UDP-alpha-D-glucose <=> UDP-alpha-D-galactose in the system. UDP-glucose 4-epimerase;UDP-galactose 4-epimerase;UDP-D-glucose/UDP-D-galactose 4-epimerase;UDP-glucose-4-epimerase (EC 5.1.3.2), encoded by galE [WP_005350988.1] or galE [WP_005351025.1].
- alpha-D-glucopyranose 1-phosphate <=> D-glucose-6-phosphate in the system. phosphoglucomutase;alpha-phosphoglucomutase (EC 5.4.2.2), encoded by KDJ91_RS13520 [WP_005348287.1].

Subsystem: D-galactose degradation I (Leloir pathway)